Organism: Bos taurus
Category: Metabolite Pathway / Metabolic
Propagated by homology from SMP0021227

## Summary
A triglyceride (TG, triacylglycerol, TAG, or triacylglyceride) is an ester derived from glycerol and three fatty acids. Triglycerides are the main constituents of body fat in humans and other animals, as well as vegetable fat. They are also present in the blood to enable the bidirectional transference of adipose fat and blood glucose from the liver, and are a major component of human skin oils. (Wikipedia) De novo biosynthesis of triglycerides is also known as the phosphatidic acid pathway, and it is mainly associated with the liver and adipose tissue. All membrane-localized enzymes are coloured dark green in the image. First, dihydroxyacetone phosphate (or glycerone phosphate) from glycolysis is used by the cytosolic enzyme glycerol-3-phosphate dehydrogenase [NAD(+)] to synthesize sn-glycerol 3-phosphate. Second, the mitochondrial outer membrane enzyme glycerol-3-phosphate acyltransferase esterifies an acyl-group to the sn-1 position of sn-glycerol 3-phosphate to form 1-acyl-sn-glycerol 3-phosphate (lysophosphatidic acid or LPA). The next three steps are localized to the endoplasmic reticulum membrane. The enzyme 1-acyl-sn-glycerol-3-phosphate acyltransferase converts LPA into phosphatidic acid (1,2-diacyl-sn-glycerol 3-phosphate) by esterifying an acyl-group to the sn-2 position of the glycerol backbone. Next, magnesium-dependent phosphatidate phosphatase catalyzes the conversion of phosphatidic acid into diacylglycerol. Last, the enzyme diacylglycerol O-acyltransferase synthesizes triacylglycerol from diacylglycerol and a fatty acyl-CoA.

## Reactions among these elements
1. PA(16:1(9Z)/16:0) + Water => DG(16:1(9Z)/16:0/0:0) + Phosphate; catalyst: Phosphatidate phosphatase
2. DG(16:1(9Z)/16:0/0:0) + Eicosatetraenoyl-CoA => TG(16:1(9Z)/16:0/20:4(8Z,11Z,14Z,17Z)) + Coenzyme A; catalyst: Diacylglycerol O-acyltransferase
3. Dihydroxyacetone phosphate + NADH => Glycerol 3-phosphate + NAD; catalyst: Glycerol-3-phosphate dehydrogenase [NAD(+)], cytoplasmic (GPD1)
4. Palmitoleyl-CoA + Glycerol 3-phosphate => Coenzyme A + LysoPA(16:1(9Z)/0:0); catalyst: Glycerol-3-phosphate acyltransferase (GNPAT), glycerol-3-phosphate acyltransferase

## Proteins
Glycerol-3-phosphate dehydrogenase [NAD(+)], cytoplasmic (GPD1, Q5EA88)

## Metabolites
Coenzyme A; DG(16:1(9Z)/16:0/0:0); Dihydroxyacetone phosphate; Eicosatetraenoyl-CoA; Glycerol 3-phosphate; Hydrogen Ion; LysoPA(16:1(9Z)/0:0); NAD; NADH; PA(16:1(9Z)/16:0); Palmitoleyl-CoA; Phosphate; TG(16:1(9Z)/16:0/20:4(8Z,11Z,14Z,17Z)); Water

## References
PMID 16305752, PMID 16276094, PMID 11860120, PMID 19393038, PMID 11827942, PMID 12077321

Pathway: De Novo Triacylglycerol Biosynthesis TG(16:1(9Z)/16:0/20:4(8Z,11Z,14Z,17Z)) (SMP0154465)